# Biosynthesis of cofactors - Pseudomonas poae (part 1 of 2)
KEGG pathway ppz01240
Organism: Pseudomonas poae (Prokaryotes > Bacteria > other Gammaproteobacteria > Pseudomonas)
Projected from a reference pathway through KEGG orthologs, so not all of it need apply to this organism.
Class: Pathway map

## Heme biosynthesis, plants and bacteria, glutamate => heme (module M00121, complete in this genome)
1) L-Glutamate => L-Glutamyl-tRNA(Glu). tRNA(Glu) + L-Glutamate + ATP <=> L-Glutamyl-tRNA(Glu) + Diphosphate + AMP (R05578, EC 6.1.1.17). Catalysed by glutamyl-tRNA synthetase: gltX (H045_12255).
2) L-Glutamyl-tRNA(Glu) => (S)-4-Amino-5-oxopentanoate. L-Glutamyl-tRNA(Glu) + NADPH + H+ <=> (S)-4-Amino-5-oxopentanoate + tRNA(Glu) + NADP+ (R04109, EC 1.2.1.70). Catalysed by glutamyl-tRNA reductase: hemA (H045_00510).
3) (S)-4-Amino-5-oxopentanoate => 5-Aminolevulinate. 5-Aminolevulinate <=> (S)-4-Amino-5-oxopentanoate (R02272, EC 5.4.3.8). Catalysed by glutamate-1-semialdehyde 2,1-aminomutase: H045_07905, H045_17395.
4) 5-Aminolevulinate => Porphobilinogen. 2 5-Aminolevulinate <=> Porphobilinogen + 2 H2O (R00036, EC 4.2.1.24). Catalysed by porphobilinogen synthase: H045_06245, H045_19895.
5) Porphobilinogen => Hydroxymethylbilane. 4 Porphobilinogen + H2O <=> Hydroxymethylbilane + 4 Ammonia (R00084, EC 2.5.1.61). Catalysed by hydroxymethylbilane synthase: hemC (H045_19975).
6) Hydroxymethylbilane => Uroporphyrinogen III. Hydroxymethylbilane <=> Uroporphyrinogen III + H2O (R03165, EC 4.2.1.75). Catalysed by uroporphyrinogen-III synthase: H045_19970.
7) Uroporphyrinogen III => Coproporphyrinogen III. Uroporphyrinogen III <=> Coproporphyrinogen III + 4 CO2 (R03197, EC 4.1.1.37). Catalysed by uroporphyrinogen decarboxylase: hemE (H045_22960).
8) Coproporphyrinogen III => Protoporphyrinogen IX. Coproporphyrinogen III + Oxygen <=> Protoporphyrinogen IX + 2 CO2 + 2 H2O (R03220, EC 1.3.3.3). Catalysed by coproporphyrinogen III oxidase: H045_21230. Alternatively: Coproporphyrinogen III + 2 S-Adenosyl-L-methionine <=> Protoporphyrinogen IX + 2 CO2 + 2 L-Methionine + 2 5'-Deoxyadenosine (R06895, EC 1.3.98.3). Catalysed by oxygen-independent coproporphyrinogen III oxidase: H045_13680.
9) Protoporphyrinogen IX => Protoporphyrin. Protoporphyrinogen IX + 3 Acceptor <=> Protoporphyrin + 3 Reduced acceptor (R12605, EC 1.3.99.-). Catalysed by protoporphyrinogen IX oxidase: H045_18125.
10) Protoporphyrin => Heme. Protoporphyrin + Fe2+ <=> Heme + 2 H+ (R00310, EC 4.98.1.1). Catalysed by protoporphyrin/coproporphyrin ferrochelatase: hemH (H045_00605).

## Cobalamin biosynthesis, cobyrinate a,c-diamide => cobalamin (module M00122, complete in this genome)
1) Cob(II)yrinate a,c diamide => Adenosyl cobyrinate a,c diamide. 2 ATP + 2 Cob(II)yrinate a,c diamide + [Reduced NADPH---hemoprotein reductase] <=> 2 Triphosphate + 2 Adenosyl cobyrinate a,c diamide + [Oxidized NADPH---hemoprotein reductase] (R12184, EC 2.5.1.17). Catalysed by cob(I)alamin adenosyltransferase: H045_15525; cob(I)alamin adenosyltransferase: H045_13375.
2) Adenosyl cobyrinate a,c diamide => Adenosyl cobyrinate hexaamide. Adenosyl cobyrinate a,c diamide + 4 L-Glutamine + 4 ATP + 4 H2O <=> Adenosyl cobyrinate hexaamide + 4 L-Glutamate + 4 Orthophosphate + 4 ADP (R05225, EC 6.3.5.10). Catalysed by adenosylcobyric acid synthase: H045_13350.
3) Adenosyl cobyrinate hexaamide => Adenosyl cobinamide. ATP + Adenosyl cobyrinate hexaamide + (R)-1-Aminopropan-2-ol <=> ADP + Orthophosphate + Adenosyl cobinamide (R07302, EC 6.3.1.10). Catalysed by cobalamin biosynthesis protein CobC: H045_13355; adenosylcobinamide-phosphate synthase: H045_13360.
4) Adenosyl cobinamide => Adenosyl cobinamide phosphate. Adenosyl cobinamide + ATP <=> Adenosyl cobinamide phosphate + ADP (R05221, EC 2.7.1.156). Catalysed by adenosylcobinamide kinase / adenosylcobinamide-phosphate guanylyltransferase: cobU (H045_13345). Alternatively: Adenosyl cobinamide + GTP <=> Adenosyl cobinamide phosphate + GDP (R06558, EC 2.7.1.156). Catalysed by adenosylcobinamide kinase / adenosylcobinamide-phosphate guanylyltransferase: cobU.
Alternative to steps 3-4: Adenosyl cobyrinate hexaamide => Adenosyl cobinamide phosphate. Adenosyl cobyrinate hexaamide + D-1-Aminopropan-2-ol O-phosphate + ATP <=> Adenosyl cobinamide phosphate + ADP + Orthophosphate (R06529, EC 6.3.1.10). Catalysed by cobalamin biosynthesis protein CobC: H045_13355; adenosylcobinamide-phosphate synthase: H045_13360.
5) Adenosyl cobinamide phosphate => Adenosine-GDP-cobinamide. Adenosyl cobinamide phosphate + GTP <=> Adenosine-GDP-cobinamide + Diphosphate (R05222, EC 2.7.7.62). Catalysed by adenosylcobinamide kinase / adenosylcobinamide-phosphate guanylyltransferase: cobU.
6) New starting compound: Dimethylbenzimidazole => N1-(5-Phospho-alpha-D-ribosyl)-5,6-dimethylbenzimidazole. Nicotinate D-ribonucleotide + Dimethylbenzimidazole <=> Nicotinate + N1-(5-Phospho-alpha-D-ribosyl)-5,6-dimethylbenzimidazole + H+ (R04148, EC 2.4.2.21). Catalysed by nicotinate-nucleotide--dimethylbenzimidazole phosphoribosyltransferase: cobT (H045_13340).
7) N1-(5-Phospho-alpha-D-ribosyl)-5,6-dimethylbenzimidazole => alpha-Ribazole. N1-(5-Phospho-alpha-D-ribosyl)-5,6-dimethylbenzimidazole + H2O <=> alpha-Ribazole + Orthophosphate (R04594, EC 3.1.3.73). Catalysed by alpha-ribazole phosphatase: H045_13335.
8) Adenosine-GDP-cobinamide + alpha-Ribazole => Cobamide coenzyme. Cobamide coenzyme + GMP <=> Adenosine-GDP-cobinamide + alpha-Ribazole (R05223, EC 2.7.8.26). Catalysed by adenosylcobinamide-GDP ribazoletransferase: cobS (H045_13330).

## Riboflavin biosynthesis, plants and bacteria, GTP => riboflavin/FMN/FAD (module M00125, complete in this genome)
1) GTP => 2,5-Diamino-6-(5-phospho-D-ribosylamino)pyrimidin-4(3H)-one. GTP + 4 H2O <=> Formate + 2,5-Diamino-6-(5-phospho-D-ribosylamino)pyrimidin-4(3H)-one + 2 Orthophosphate (R00425, EC 3.5.4.25). Catalysed by GTP cyclohydrolase II: ribA (H045_17715); 3,4-dihydroxy 2-butanone 4-phosphate synthase / GTP cyclohydrolase II: H045_17740.
2) 2,5-Diamino-6-(5-phospho-D-ribosylamino)pyrimidin-4(3H)-one => 5-Amino-6-(5'-phosphoribosylamino)uracil. 2,5-Diamino-6-(5-phospho-D-ribosylamino)pyrimidin-4(3H)-one + H2O <=> 5-Amino-6-(5'-phosphoribosylamino)uracil + Ammonia (R03459, EC 3.5.4.26). Catalysed by diaminohydroxyphosphoribosylaminopyrimidine deaminase / 5-amino-6-(5-phosphoribosylamino)uracil reductase: H045_17750.
3) 5-Amino-6-(5'-phosphoribosylamino)uracil => 5-Amino-6-(5'-phospho-D-ribitylamino)uracil. 5-Amino-6-(5'-phospho-D-ribitylamino)uracil + NADP+ <=> 5-Amino-6-(5'-phosphoribosylamino)uracil + NADPH + H+ (R03458, EC 1.1.1.193). Catalysed by diaminohydroxyphosphoribosylaminopyrimidine deaminase / 5-amino-6-(5-phosphoribosylamino)uracil reductase: H045_17750.
4) 5-Amino-6-(5'-phospho-D-ribitylamino)uracil => 5-Amino-6-(1-D-ribitylamino)uracil. 5-Amino-6-(5'-phospho-D-ribitylamino)uracil + H2O <=> 5-Amino-6-(1-D-ribitylamino)uracil + Orthophosphate (R07280, EC 3.1.3.104). Catalysed by FMN hydrolase / 5-amino-6-(5-phospho-D-ribitylamino)uracil phosphatase: H045_20050.
5) New starting compound: D-Ribulose 5-phosphate => L-3,4-Dihydroxybutan-2-one 4-phosphate. D-Ribulose 5-phosphate <=> L-3,4-Dihydroxybutan-2-one 4-phosphate + Formate (R07281, EC 4.1.99.12). Catalysed by 3,4-dihydroxy 2-butanone 4-phosphate synthase / GTP cyclohydrolase II: H045_17740.
6) 5-Amino-6-(1-D-ribitylamino)uracil + L-3,4-Dihydroxybutan-2-one 4-phosphate => 6,7-Dimethyl-8-(D-ribityl)lumazine. 5-Amino-6-(1-D-ribitylamino)uracil + L-3,4-Dihydroxybutan-2-one 4-phosphate <=> 6,7-Dimethyl-8-(D-ribityl)lumazine + 2 H2O + Orthophosphate (R04457, EC 2.5.1.78). Catalysed by 6,7-dimethyl-8-ribityllumazine synthase: H045_14795, ribH (H045_17735).
7) 6,7-Dimethyl-8-(D-ribityl)lumazine => Riboflavin. 2 6,7-Dimethyl-8-(D-ribityl)lumazine <=> Riboflavin + 5-Amino-6-(1-D-ribitylamino)uracil (R00066, EC 2.5.1.9). Catalysed by riboflavin synthase: H045_17745.
8) Riboflavin => FMN. ATP + Riboflavin <=> ADP + FMN (R00549, EC 2.7.1.26). Catalysed by riboflavin kinase / FMN adenylyltransferase: H045_00660.
9) FMN => FAD. ATP + FMN <=> Diphosphate + FAD (R00161, EC 2.7.7.2). Catalysed by riboflavin kinase / FMN adenylyltransferase: H045_00660.

## Ubiquinone biosynthesis, prokaryotes, chorismate (+ polyprenyl-PP) => ubiquinol (module M00117, complete in this genome)
1) Chorismate <=> 4-Hydroxybenzoate. 4-Hydroxybenzoate + Pyruvate <=> Chorismate (R01302, EC 4.1.3.40). Catalysed by chorismate lyase: H045_20535.
2) 4-Hydroxybenzoate + all-trans-Polyprenyl diphosphate => 4-Hydroxy-3-polyprenylbenzoate. all-trans-Polyprenyl diphosphate + 4-Hydroxybenzoate <=> 4-Hydroxy-3-polyprenylbenzoate + Diphosphate (R05000, EC 2.5.1.39). Catalysed by 4-hydroxybenzoate polyprenyltransferase: ubiA (H045_20540).
3) 4-Hydroxy-3-polyprenylbenzoate => 2-Polyprenylphenol. 2-Polyprenylphenol + CO2 <=> 4-Hydroxy-3-polyprenylbenzoate (R04985, EC 4.1.1.98). Catalysed by 4-hydroxy-3-polyprenylbenzoate decarboxylase: H045_19840; flavin prenyltransferase: H045_17580.
4) 2-Polyprenylphenol => 2-Polyprenyl-6-hydroxyphenol. 2-Polyprenylphenol + NADPH + H+ + Oxygen <=> 2-Polyprenyl-6-hydroxyphenol + NADP+ + H2O (R08768, EC 1.14.13.240). Catalysed by 2-polyprenylphenol 6-hydroxylase: H045_19760.
5) 2-Polyprenyl-6-hydroxyphenol => 2-Polyprenyl-6-methoxyphenol. 2-Polyprenyl-6-hydroxyphenol + S-Adenosyl-L-methionine <=> 2-Polyprenyl-6-methoxyphenol + S-Adenosyl-L-homocysteine (R08769, EC 2.1.1.222). Catalysed by 2-polyprenyl-6-hydroxyphenyl methylase / 3-demethylubiquinone-9 3-methyltransferase: H045_04600.
6) 2-Polyprenyl-6-methoxyphenol => 2-Methoxy-6-all-trans-polyprenyl-1,4-benzoquinol. 2-Polyprenyl-6-methoxyphenol + Oxygen <=> 2-Methoxy-6-all-trans-polyprenyl-1,4-benzoquinol + H2O (R12658, EC 1.14.13.-). Catalysed by 2-octaprenyl-6-methoxyphenol hydroxylase: H045_19765.
7) 2-Methoxy-6-all-trans-polyprenyl-1,4-benzoquinol => 5-Methoxy-2-methyl-3-(all-trans-polyprenyl)benzene-1,4-diol. S-Adenosyl-L-methionine + 2-Methoxy-6-all-trans-polyprenyl-1,4-benzoquinol <=> S-Adenosyl-L-homocysteine + 5-Methoxy-2-methyl-3-(all-trans-polyprenyl)benzene-1,4-diol (R09737, EC 2.1.1.201). Catalysed by demethylmenaquinone methyltransferase / 2-methoxy-6-polyprenyl-1,4-benzoquinol methylase: ubiE (H045_22795).
8) 5-Methoxy-2-methyl-3-(all-trans-polyprenyl)benzene-1,4-diol => 3-Demethylubiquinol. 5-Methoxy-2-methyl-3-(all-trans-polyprenyl)benzene-1,4-diol + Reduced acceptor + Oxygen <=> 3-Demethylubiquinol + Acceptor + H2O (R12067, EC 1.14.99.60). Catalysed by 3-demethoxyubiquinol 3-hydroxylase: H045_18145.
9) 3-Demethylubiquinol => Ubiquinol. S-Adenosyl-L-methionine + 3-Demethylubiquinol <=> S-Adenosyl-L-homocysteine + Ubiquinol (R12657, EC 2.1.1.64). Catalysed by 2-polyprenyl-6-hydroxyphenyl methylase / 3-demethylubiquinone-9 3-methyltransferase: H045_04600.

## Siroheme biosynthesis, glutamyl-tRNA => siroheme (module M00846, complete in this genome)
1) L-Glutamyl-tRNA(Glu) => (S)-4-Amino-5-oxopentanoate. Reaction R04109 (hemA), as in step 2 of module M00121.
2) (S)-4-Amino-5-oxopentanoate => 5-Aminolevulinate. Reaction R02272 (H045_07905, H045_17395), as in step 3 of module M00121.
3) 5-Aminolevulinate => Porphobilinogen. Reaction R00036 (H045_06245, H045_19895), as in step 4 of module M00121.
4) Porphobilinogen => Hydroxymethylbilane. Reaction R00084 (hemC), as in step 5 of module M00121.
5) Hydroxymethylbilane => Uroporphyrinogen III. Reaction R03165 (H045_19970), as in step 6 of module M00121.
6) Uroporphyrinogen III => Precorrin 2. 2 S-Adenosyl-L-methionine + Uroporphyrinogen III <=> 2 S-Adenosyl-L-homocysteine + Precorrin 2 (R03194, EC 2.1.1.107). Catalysed by uroporphyrin-III C-methyltransferase / precorrin-2 dehydrogenase / sirohydrochlorin ferrochelatase: H045_11170; uroporphyrin-III C-methyltransferase: H045_13955; uroporphyrin-III C-methyltransferase: H045_19965.
7) Precorrin 2 => Sirohydrochlorin. Precorrin 2 + NAD+ <=> Sirohydrochlorin + NADH + H+ (R03947, EC 1.3.1.76). Catalysed by uroporphyrin-III C-methyltransferase / precorrin-2 dehydrogenase / sirohydrochlorin ferrochelatase: H045_11170.
8) Sirohydrochlorin => Siroheme. Siroheme + 2 H+ <=> Fe2+ + Sirohydrochlorin (R02864, EC 4.99.1.4). Catalysed by uroporphyrin-III C-methyltransferase / precorrin-2 dehydrogenase / sirohydrochlorin ferrochelatase: H045_11170.

## Tetrahydrofolate biosynthesis, GTP => THF (module M00126, complete in this genome)
1) GTP => Formamidopyrimidine nucleoside triphosphate. GTP + H2O <=> Formamidopyrimidine nucleoside triphosphate (R00428, EC 3.5.4.16). Catalysed by GTP cyclohydrolase IA: folE (H045_12715), H045_16470; GTP cyclohydrolase IB: H045_20810.
2) Formamidopyrimidine nucleoside triphosphate => 2,5-Diaminopyrimidine nucleoside triphosphate. Formamidopyrimidine nucleoside triphosphate + H2O <=> 2,5-Diaminopyrimidine nucleoside triphosphate + Formate (R05046, EC 3.5.4.16). Catalysed by GTP cyclohydrolase IA: folE, H045_16470; GTP cyclohydrolase IB: H045_20810.
3) 2,5-Diaminopyrimidine nucleoside triphosphate <=> 2,5-Diamino-6-(5'-triphosphoryl-3',4'-trihydroxy-2'-oxopentyl)-amino-4-oxopyrimidine (R05048, EC 3.5.4.16). Catalysed by GTP cyclohydrolase IA: folE, H045_16470; GTP cyclohydrolase IB: H045_20810.
4) 2,5-Diamino-6-(5'-triphosphoryl-3',4'-trihydroxy-2'-oxopentyl)-amino-4-oxopyrimidine => 7,8-Dihydroneopterin 3'-triphosphate. 7,8-Dihydroneopterin 3'-triphosphate + H2O <=> 2,5-Diamino-6-(5'-triphosphoryl-3',4'-trihydroxy-2'-oxopentyl)-amino-4-oxopyrimidine (R04639, EC 3.5.4.16). Catalysed by GTP cyclohydrolase IA: folE, H045_16470; GTP cyclohydrolase IB: H045_20810.
5) 7,8-Dihydroneopterin 3'-triphosphate => Dihydroneopterin phosphate. Reaction R04638. No gene is listed for this step.
6) Dihydroneopterin phosphate => 7,8-Dihydroneopterin. Reaction R04621. No gene is listed for this step.
Alternative to steps 5-6: 7,8-Dihydroneopterin 3'-triphosphate => 7,8-Dihydroneopterin. 7,8-Dihydroneopterin 3'-triphosphate + 3 H2O <=> 7,8-Dihydroneopterin + 3 Orthophosphate (R04620, EC 3.1.3.1). Catalysed by alkaline phosphatase D: H045_00850, H045_05530.
7) 7,8-Dihydroneopterin => 6-(Hydroxymethyl)-7,8-dihydropterin. 7,8-Dihydroneopterin <=> Glycolaldehyde + 6-(Hydroxymethyl)-7,8-dihydropterin (R03504, EC 4.1.2.25). Catalysed by 7,8-dihydroneopterin aldolase/epimerase/oxygenase: H045_18320.
8) 6-(Hydroxymethyl)-7,8-dihydropterin => 6-Hydroxymethyl-7,8-dihydropterin diphosphate. ATP + 6-(Hydroxymethyl)-7,8-dihydropterin <=> AMP + 6-Hydroxymethyl-7,8-dihydropterin diphosphate (R03503, EC 2.7.6.3). Catalysed by 2-amino-4-hydroxy-6-hydroxymethyldihydropteridine diphosphokinase: H045_16765, H045_18315.
9) From the product of step 7: 6-(Hydroxymethyl)-7,8-dihydropterin => Dihydropteroate. 6-(Hydroxymethyl)-7,8-dihydropterin + 4-Aminobenzoate <=> Dihydropteroate + H2O (R03066, EC 2.5.1.15). Catalysed by dihydropteroate synthase: H045_16850.
10) From the product of step 8: 6-Hydroxymethyl-7,8-dihydropterin diphosphate => Dihydropteroate. 6-Hydroxymethyl-7,8-dihydropterin diphosphate + 4-Aminobenzoate <=> Diphosphate + Dihydropteroate (R03067, EC 2.5.1.15). Catalysed by dihydropteroate synthase: H045_16850.
11) Dihydropteroate => Dihydrofolate. ATP + Dihydropteroate + L-Glutamate <=> ADP + Orthophosphate + Dihydrofolate (R02237, EC 6.3.2.12, 6.3.2.17). Catalysed by dihydrofolate synthase / folylpolyglutamate synthase: H045_12165.
12) Dihydrofolate <=> Tetrahydrofolate. Tetrahydrofolate + NAD+ <=> Dihydrofolate + NADH + H+ (R00936, EC 1.5.1.3). Catalysed by dihydrofolate reductase: H045_19415. Alternatively: Tetrahydrofolate + NADP+ <=> Dihydrofolate + NADPH + H+ (R00939, EC 1.5.1.3). Catalysed by dihydrofolate reductase: H045_19415.

## Pyridoxal phosphate biosynthesis, erythrose-4P => pyridoxal-P (module M00124, complete in this genome)
1) D-Erythrose 4-phosphate <=> 4-Phospho-D-erythronate. D-Erythrose 4-phosphate + NAD+ + H2O <=> 4-Phospho-D-erythronate + NADH + H+ (R01825, EC 1.2.1.72). Catalysed by D-erythrose 4-phosphate dehydrogenase: H045_18850.
2) 4-Phospho-D-erythronate <=> 2-Oxo-3-hydroxy-4-phosphobutanoate. 4-Phospho-D-erythronate + NAD+ <=> 2-Oxo-3-hydroxy-4-phosphobutanoate + NADH + H+ (R04210, EC 1.1.1.290). Catalysed by erythronate-4-phosphate dehydrogenase: H045_04245.
3) 2-Oxo-3-hydroxy-4-phosphobutanoate <=> O-Phospho-4-hydroxy-L-threonine. O-Phospho-4-hydroxy-L-threonine + 2-Oxoglutarate <=> 2-Oxo-3-hydroxy-4-phosphobutanoate + L-Glutamate (R05085, EC 2.6.1.52). Catalysed by phosphoserine aminotransferase: H045_04625.
4) O-Phospho-4-hydroxy-L-threonine => 2-Amino-3-oxo-4-phosphonooxybutyrate. O-Phospho-4-hydroxy-L-threonine + NAD+ <=> 2-Amino-3-oxo-4-phosphonooxybutyrate + NADH + H+ (R05681, EC 1.1.1.262). Catalysed by 4-hydroxythreonine-4-phosphate dehydrogenase: pdxA (H045_18270).
5) 2-Amino-3-oxo-4-phosphonooxybutyrate => 3-Amino-2-oxopropyl phosphate. 2-Amino-3-oxo-4-phosphonooxybutyrate <=> 3-Amino-2-oxopropyl phosphate + CO2 (R07406, EC 1.1.1.262). Catalysed by 4-hydroxythreonine-4-phosphate dehydrogenase: pdxA.
6) 3-Amino-2-oxopropyl phosphate => Pyridoxine phosphate. 3-Amino-2-oxopropyl phosphate + 1-Deoxy-D-xylulose 5-phosphate <=> Pyridoxine phosphate + Orthophosphate + 2 H2O (R05838, EC 2.6.99.2). Catalysed by pyridoxine 5-phosphate synthase: H045_02260.
7) Pyridoxine phosphate => Pyridoxal phosphate. Pyridoxine phosphate + Oxygen <=> Hydrogen peroxide + Pyridoxal phosphate (R00278, EC 1.4.3.5). Catalysed by pyridoxamine 5'-phosphate oxidase: H045_03440.

## Pyrimidine ribonucleotide biosynthesis, UMP => UDP/UTP,CDP/CTP (module M00052, complete in this genome)
1) UMP <=> UDP. ATP + UMP <=> ADP + UDP (R00158, EC 2.7.4.22). Catalysed by uridylate kinase: pyrH (H045_03170).
2) UDP <=> UTP. ATP + UDP <=> ADP + UTP (R00156, EC 2.7.4.6). Catalysed by nucleoside-diphosphate kinase: ndk (H045_16175).
3) UTP => CTP. ATP + UTP + Ammonia <=> ADP + Orthophosphate + CTP (R00571, EC 6.3.4.2). Catalysed by CTP synthase: pyrG (H045_03250). Alternatively: ATP + UTP + L-Glutamine + H2O <=> ADP + Orthophosphate + CTP + L-Glutamate (R00573, EC 6.3.4.2). Catalysed by CTP synthase: pyrG.
4) CTP <=> CDP. ATP + CDP <=> ADP + CTP (R00570, EC 2.7.4.6). Catalysed by nucleoside-diphosphate kinase: ndk.

## NAD biosynthesis, aspartate => quinolinate => NAD (module M00115, complete in this genome)
1) L-Aspartate => Iminoaspartate. L-Aspartate + Oxygen <=> Iminoaspartate + Hydrogen peroxide (R00481, EC 1.4.3.16). Catalysed by L-aspartate oxidase: H045_03935.
2) Iminoaspartate => Quinolinate. Quinolinate + 2 H2O + Orthophosphate <=> Iminoaspartate + Glycerone phosphate (R04292, EC 2.5.1.72). Catalysed by quinolinate synthase: H045_15395.
3) Quinolinate => Nicotinate D-ribonucleotide. Nicotinate D-ribonucleotide + Diphosphate + CO2 <=> Quinolinate + 5-Phospho-alpha-D-ribose 1-diphosphate (R03348, EC 2.4.2.19). Catalysed by nicotinate-nucleotide pyrophosphorylase (carboxylating): H045_00795.
4) Nicotinate D-ribonucleotide => Deamino-NAD+. ATP + Nicotinate D-ribonucleotide <=> Diphosphate + Deamino-NAD+ (R03005, EC 2.7.7.18). Catalysed by nicotinate-nucleotide adenylyltransferase: nadD (H045_17525).
5) Deamino-NAD+ => NAD+. ATP + Deamino-NAD+ + Ammonia <=> AMP + Diphosphate + NAD+ (R00189, EC 6.3.1.5). Catalysed by NAD+ synthase: nadE (H045_23575).

## Coenzyme A biosynthesis, pantothenate => CoA (module M00120, complete in this genome)
1) Pantothenate => D-4'-Phosphopantothenate. ATP + Pantothenate <=> ADP + D-4'-Phosphopantothenate (R03018, EC 2.7.1.33). Catalysed by type III pantothenate kinase: H045_18090.
2) D-4'-Phosphopantothenate => (R)-4'-Phosphopantothenoyl-L-cysteine. CTP + D-4'-Phosphopantothenate + L-Cysteine <=> CMP + Diphosphate + (R)-4'-Phosphopantothenoyl-L-cysteine (R04231, EC 6.3.2.5). Catalysed by phosphopantothenoylcysteine decarboxylase / phosphopantothenate---cysteine ligase: H045_20220.
3) (R)-4'-Phosphopantothenoyl-L-cysteine => Pantetheine 4'-phosphate. (R)-4'-Phosphopantothenoyl-L-cysteine <=> Pantetheine 4'-phosphate + CO2 (R03269, EC 4.1.1.36). Catalysed by phosphopantothenoylcysteine decarboxylase / phosphopantothenate---cysteine ligase: H045_20220.
4) Pantetheine 4'-phosphate => Dephospho-CoA. ATP + Pantetheine 4'-phosphate <=> Diphosphate + Dephospho-CoA (R03035, EC 2.7.7.3). Catalysed by pantetheine-phosphate adenylyltransferase: coaD (H045_19375).
5) Dephospho-CoA => CoA. ATP + Dephospho-CoA <=> ADP + CoA (R00130, EC 2.7.1.24). Catalysed by dephospho-CoA kinase: coaE (H045_00755).

## Biotin biosynthesis, pimeloyl-ACP/CoA => biotin (module M00123, complete in this genome)
1) Pimeloyl-[acyl-carrier protein] => 8-Amino-7-oxononanoate. Pimeloyl-[acyl-carrier protein] + L-Alanine <=> 8-Amino-7-oxononanoate + Acyl-carrier protein + CO2 (R10124, EC 2.3.1.47). Catalysed by 8-amino-7-oxononanoate synthase: H045_18445.
2) New starting compound: Pimeloyl-CoA => 8-Amino-7-oxononanoate. Pimeloyl-CoA + L-Alanine <=> 8-Amino-7-oxononanoate + CoA + CO2 (R03210, EC 2.3.1.47). Catalysed by 8-amino-7-oxononanoate synthase: H045_18445.
3) 8-Amino-7-oxononanoate => 7,8-Diaminononanoate. S-Adenosyl-L-methionine + 8-Amino-7-oxononanoate <=> S-Adenosyl-4-methylthio-2-oxobutanoate + 7,8-Diaminononanoate (R03231, EC 2.6.1.62). Catalysed by adenosylmethionine---8-amino-7-oxononanoate aminotransferase: H045_19065.
4) 7,8-Diaminononanoate => Dethiobiotin. ATP + 7,8-Diaminononanoate + CO2 <=> ADP + Orthophosphate + Dethiobiotin (R03182, EC 6.3.3.3). Catalysed by dethiobiotin synthetase: bioD (H045_18430).
5) Dethiobiotin => Biotin. Dethiobiotin + Sulfur donor + 2 S-Adenosyl-L-methionine + 2 e- + 2 H+ <=> Biotin + 2 L-Methionine + 2 5'-Deoxyadenosine (R01078, EC 2.8.1.6). Catalysed by biotin synthase: H045_18450.

## Molybdenum cofactor biosynthesis, GTP => molybdenum cofactor (module M00880, complete in this genome)
1) GTP => (8S)-3',8-Cyclo-7,8-dihydroguanosine 5'-triphosphate. GTP + S-Adenosyl-L-methionine + Reduced acceptor <=> (8S)-3',8-Cyclo-7,8-dihydroguanosine 5'-triphosphate + 5'-Deoxyadenosine + L-Methionine + Acceptor (R09394, EC 4.1.99.22). Catalysed by GTP 3',8-cyclase: H045_14550.
2) (8S)-3',8-Cyclo-7,8-dihydroguanosine 5'-triphosphate => Precursor Z. (8S)-3',8-Cyclo-7,8-dihydroguanosine 5'-triphosphate + H2O <=> Precursor Z + Diphosphate (R11372, EC 4.6.1.17). Catalysed by cyclic pyranopterin monophosphate synthase: moaC (H045_01710).
3) Precursor Z => Molybdopterin. Precursor Z + 2 Thiocarboxy-[sulfur-carrier protein] <=> Molybdopterin + 2 Sulfur-carrier protein (R09395, EC 2.8.1.12). Catalysed by molybdopterin synthase catalytic subunit: H045_01720.
4) Molybdopterin => Adenylated molybdopterin. ATP + Molybdopterin <=> Diphosphate + Adenylated molybdopterin (R09726, EC 2.7.7.75). Catalysed by molybdopterin adenylyltransferase: H045_05120.
5) Adenylated molybdopterin => Molybdoenzyme molybdenum cofactor. Adenylated molybdopterin + Molybdate <=> Molybdoenzyme molybdenum cofactor + AMP + H2O (R09735, EC 2.10.1.1). Catalysed by molybdopterin molybdotransferase: H045_05125.

## Adenine ribonucleotide biosynthesis, IMP => ADP,ATP (module M00049, complete in this genome)
1) IMP => N6-(1,2-Dicarboxyethyl)-AMP. GTP + IMP + L-Aspartate <=> GDP + Orthophosphate + N6-(1,2-Dicarboxyethyl)-AMP (R01135, EC 6.3.4.4). Catalysed by adenylosuccinate synthase: H045_00320, H045_23470.
2) N6-(1,2-Dicarboxyethyl)-AMP => AMP. N6-(1,2-Dicarboxyethyl)-AMP <=> Fumarate + AMP (R01083, EC 4.3.2.2). Catalysed by adenylosuccinate lyase: H045_11255.
3) AMP => ADP. ATP + AMP <=> 2 ADP (R00127, EC 2.7.4.3). Catalysed by adenylate kinase: adk (H045_03025).
4) ADP => ATP. ATP + NDP <=> ADP + Nucleoside triphosphate (R00331, EC 2.7.4.6). Catalysed by nucleoside-diphosphate kinase: ndk.

## Lipoic acid biosynthesis, plants and bacteria, octanoyl-ACP => dihydrolipoyl-E2/H (module M00881, complete in this genome)
1) Octanoyl-[acp] => [Lipoyl-carrier protein E2]-N6-octanoyl-L-lysine. Octanoyl-[acp] + Lipoyl-carrier protein E2 <=> [Lipoyl-carrier protein E2]-N6-octanoyl-L-lysine + Acyl-carrier protein (R12427, EC 2.3.1.181). Catalysed by lipoyl(octanoyl) transferase: H045_17480.
